Pathway: Vitamin B6 metabolism - Vibrio sp. NTOU-M3
KEGG pathway vio00750
Organism: Vibrio sp. NTOU-M3 (Prokaryotes > Bacteria > other Gammaproteobacteria > Vibrio)
Projected from a reference pathway through KEGG orthologs, so not all of it need apply to this organism.
Only part of this genome's gene assignments is listed here.
Class: Metabolism > Metabolism of cofactors and vitamins

[Pyridoxal phosphate biosynthesis, erythrose-4P => pyridoxal-P (module M00124, complete in this genome)]
(1) D-Erythrose 4-phosphate <=> 4-Phospho-D-erythronate. D-Erythrose 4-phosphate + NAD+ + H2O <=> 4-Phospho-D-erythronate + NADH + H+ (R01825, EC 1.2.1.72). Catalysed by D-erythrose 4-phosphate dehydrogenase: epd (AB2S62_12630).
(2) 4-Phospho-D-erythronate <=> 2-Oxo-3-hydroxy-4-phosphobutanoate. 4-Phospho-D-erythronate + NAD+ <=> 2-Oxo-3-hydroxy-4-phosphobutanoate + NADH + H+ (R04210, EC 1.1.1.290). Catalysed by erythronate-4-phosphate dehydrogenase: AB2S62_10065.
(3) 2-Oxo-3-hydroxy-4-phosphobutanoate <=> O-Phospho-4-hydroxy-L-threonine. O-Phospho-4-hydroxy-L-threonine + 2-Oxoglutarate <=> 2-Oxo-3-hydroxy-4-phosphobutanoate + L-Glutamate (R05085, EC 2.6.1.52). Catalysed by phosphoserine aminotransferase: serC (AB2S62_05445).
(4) O-Phospho-4-hydroxy-L-threonine => 2-Amino-3-oxo-4-phosphonooxybutyrate. O-Phospho-4-hydroxy-L-threonine + NAD+ <=> 2-Amino-3-oxo-4-phosphonooxybutyrate + NADH + H+ (R05681, EC 1.1.1.262). Catalysed by 4-hydroxythreonine-4-phosphate dehydrogenase: pdxA (AB2S62_01965).
(5) 2-Amino-3-oxo-4-phosphonooxybutyrate => 3-Amino-2-oxopropyl phosphate. 2-Amino-3-oxo-4-phosphonooxybutyrate <=> 3-Amino-2-oxopropyl phosphate + CO2 (R07406, EC 1.1.1.262). Catalysed by 4-hydroxythreonine-4-phosphate dehydrogenase: pdxA.
(6) 3-Amino-2-oxopropyl phosphate => Pyridoxine phosphate. 3-Amino-2-oxopropyl phosphate + 1-Deoxy-D-xylulose 5-phosphate <=> Pyridoxine phosphate + Orthophosphate + 2 H2O (R05838, EC 2.6.99.2). Catalysed by pyridoxine 5-phosphate synthase: pdxJ (AB2S62_02440).
(7) Pyridoxine phosphate => Pyridoxal phosphate. Pyridoxine phosphate + Oxygen <=> Hydrogen peroxide + Pyridoxal phosphate (R00278, EC 1.4.3.5). Catalysed by pyridoxamine 5'-phosphate oxidase: pdxH (AB2S62_17405).

[Further reactions]
* O-Phospho-4-hydroxy-L-threonine => 4-Hydroxy-L-threonine. O-Phospho-4-hydroxy-L-threonine + H2O <=> 4-Hydroxy-L-threonine + Orthophosphate (R05086, EC 4.2.3.1). Catalysed by threonine synthase: thrC (AB2S62_02615).
* Pyridoxal phosphate => Pyridoxal. Pyridoxal phosphate + H2O <=> Pyridoxal + Orthophosphate (R00173, EC 3.1.3.74). Catalysed by pyridoxal phosphatase: AB2S62_00490, AB2S62_18080; sugar-phosphatase / pyridoxal phosphatase: AB2S62_13895.
* Pyridoxine <=> Pyridoxal. Pyridoxine + Oxygen <=> Pyridoxal + Hydrogen peroxide (R01711, EC 1.4.3.5). Catalysed by pyridoxamine 5'-phosphate oxidase: pdxH.
* Pyridoxine phosphate => Pyridoxine. Pyridoxine + Orthophosphate <=> Pyridoxine phosphate + H2O (R01911, EC 3.1.3.74). Catalysed by sugar-phosphatase / pyridoxal phosphatase: AB2S62_13895.
* Pyridoxamine phosphate => Pyridoxal phosphate. Pyridoxamine phosphate + H2O + Oxygen <=> Pyridoxal phosphate + Ammonia + Hydrogen peroxide (R00277, EC 1.4.3.5). Catalysed by pyridoxamine 5'-phosphate oxidase: pdxH.
* Pyridoxamine <=> Pyridoxal. Pyridoxamine + H2O + Oxygen <=> Pyridoxal + Ammonia + Hydrogen peroxide (R01710, EC 1.4.3.5). Catalysed by pyridoxamine 5'-phosphate oxidase: pdxH.

[Modules complete in this genome]
* Pyridoxal phosphate biosynthesis, erythrose-4P => pyridoxal-P (M00124)
